Stanieria-Cyanosphaera (paromita98/RECONSTRUCTION-OF-GENOME-SCALE-METABOLIC-MODEL): S-methyl-5-thio-alpha-D-ribose 1-phosphate degradation II
Organism: Stanieria cyanosphaera
3 reactions and 2 genes.

1. 5-Methylthio-5-deoxy-D-ribose-1-phosphate ketol-isomerase, EC 5.3.1.23
   methylthioribose-1-phosphate <-> methylthioribulose-1-phosphate  (cytosol)
   Genes: NC_019748_1_4388548_4389570

2. O3-acetyl-L-serine:thiosulfate 2-amino-2-carboxyethyltransferase (reducing, L-cysteine-forming), EC 2.5.1.47
   O-Acetyl-L-serine + H2S2O3 + trdrd -> H+ + Acetate + Sulfite + L-Cysteine + trdox  (cytosol)
   Genes: NC_019748_1_4295754_4296686

3. S-methyl-5-thioribose-1-phosphate isomerase, EC 5.3.1.23
   5-Deoxyribose-1-phosphate <-> 5-deoxy-D-ribulose-1-phosphate-c0  (cytosol)
   Genes: NC_019748_1_4388548_4389570

Genes: NC_019748_1_4388548_4389570, NC_019748_1_4295754_4296686